One subsystem of 4B03 (sirno/niche_expansion_data), a genome-scale metabolic model of an organism or community that the file does not name: 142 reactions and 139 genes.
The model file names no subsystems; reactions are grouped by the subsystem or pathway that their identifiers have in BiGG, VMH, KEGG or MetaCyc, so a group may be only a fragment of its pathway.

1. 4-amino-4-deoxychorismate synthase, EC 2.6.1.85
   Chorismate + L-Glutamine => 4-amino-4-deoxychorismate + L-Glutamate  (cytosol)
   Genes: SEED_fig_6666666_336698_peg_3012 or (SEED_fig_6666666_336698_peg_2700 and SEED_fig_6666666_336698_peg_3012)

2. 4-aminobenzoate synthase, EC 4.1.3.38
   4-amino-4-deoxychorismate => 4-Aminobenzoate + H+ + Pyruvate  (cytosol)
   Genes: SEED_fig_6666666_336698_peg_417 or SEED_fig_6666666_336698_peg_418

3. Dihydropteroate synthase, EC 2.5.1.15
   4-Aminobenzoate + 6-hydroxymethyl-dihydropterin pyrophosphate => Dihydropteroate + Diphosphate  (cytosol)
   Genes: SEED_fig_6666666_336698_peg_500

4. Dihydrofolate synthase, EC 6.3.2.17
   ATP + Dihydropteroate + L-Glutamate => ADP + 7,8-Dihydrofolate + H+ + Phosphate  (cytosol)
   Genes: SEED_fig_6666666_336698_peg_2720

5. Dihydrofolate reductase, EC 1.5.1.3
   7,8-Dihydrofolate + H+ + NADPH <=> NADP+ + 5,6,7,8-Tetrahydrofolate  (cytosol)
   Genes: SEED_fig_6666666_336698_peg_1504 or SEED_fig_6666666_336698_peg_98

6. 1-deoxy-D-xylulose 5-phosphate synthase, EC 2.2.1.7
   Glyceraldehyde 3-phosphate + H+ + Pyruvate => CO2 + 1-deoxy-D-xylulose 5-phosphate  (cytosol)
   Genes: SEED_fig_6666666_336698_peg_3279

7. 1-deoxy-D-xylulose reductoisomerase, EC 1.1.1.267
   1-deoxy-D-xylulose 5-phosphate + H+ + NADPH => 2-C-methyl-D-erythritol 4-phosphate + NADP+  (cytosol)
   Genes: SEED_fig_6666666_336698_peg_4025

8. 2-C-methyl-D-erythritol 4-phosphate cytidylyltransferase, EC 2.7.7.60
   2-C-methyl-D-erythritol 4-phosphate + CTP + H+ => 4-(cytidine 5'-diphospho)-2-C-methyl-D-erythritol + Diphosphate  (cytosol)
   Genes: SEED_fig_6666666_336698_peg_1497

9. 4-(cytidine 5'-diphospho)-2-C-methyl-D-erythritol kinase, EC 2.7.1.148
   4-(cytidine 5'-diphospho)-2-C-methyl-D-erythritol + ATP => 2-phospho-4-(cytidine 5'-diphospho)-2-C-methyl-D-erythritol + ADP + H+  (cytosol)
   Genes: SEED_fig_6666666_336698_peg_202

10. 2-C-methyl-D-erythritol 2,4-cyclodiphosphate synthase, EC 4.6.1.12
   2-phospho-4-(cytidine 5'-diphospho)-2-C-methyl-D-erythritol => 2-C-methyl-D-erythritol 2,4-cyclodiphosphate + CMP  (cytosol)
   Genes: SEED_fig_6666666_336698_peg_1498

11. 2C-methyl-D-erythritol 2,4 cyclodiphosphate dehydratase
   2-C-methyl-D-erythritol 2,4-cyclodiphosphate + NADH => 1-hydroxy-2-methyl-2-(E)-butenyl 4-diphosphate + H2O + NAD+  (cytosol)
   Genes: SEED_fig_6666666_336698_peg_759

12. 1-hydroxy-2-methyl-2-(E)-butenyl 4-diphosphate reductase (dmpp), EC 1.17.1.2
   H+ + 1-hydroxy-2-methyl-2-(E)-butenyl 4-diphosphate + NADH => Dimethylallyl diphosphate + H2O + NAD+  (cytosol)
   Genes: SEED_fig_6666666_336698_peg_3230 or SEED_fig_6666666_336698_peg_380

13. Dimethylallyltranstransferase, EC 2.5.1.1
   Dimethylallyl diphosphate + Isopentenyl diphosphate => Geranyl diphosphate + Diphosphate  (cytosol)
   Genes: SEED_fig_6666666_336698_peg_3280

14. Geranyltranstransferase, EC 2.5.1.10
   Geranyl diphosphate + Isopentenyl diphosphate => Farnesyl diphosphate + Diphosphate  (cytosol)
   Genes: SEED_fig_6666666_336698_peg_3280

15. Heme O synthase, EC 2.5.1.-
   Farnesyl diphosphate + H2O + Protoheme => Heme O + Diphosphate  (cytosol)
   Genes: SEED_fig_6666666_336698_peg_844 or SEED_fig_6666666_336698_peg_945

16. Octaprenyl pyrophosphate synthase, EC 2.5.1.90
   Farnesyl diphosphate + 5 Isopentenyl diphosphate => All-trans-Octaprenyl diphosphate + 5 Diphosphate  (cytosol)
   Genes: SEED_fig_6666666_336698_peg_1512

17. 1,4-dihydroxy-2-naphthoate octaprenyltransferase, EC 2.5.1.74
   1,4-Dihydroxy-2-naphthoate + H+ + All-trans-Octaprenyl diphosphate => 2-Demethylmenaquinol 8 + CO2 + Diphosphate  (cytosol)
   Genes: SEED_fig_6666666_336698_peg_1617

18. S-adenosylmethione:2-demthylmenaquinole methyltransferase (menaquinone 8), EC 2.1.1.163
   2-Demethylmenaquinol 8 + S-Adenosyl-L-methionine => S-Adenosyl-L-homocysteine + H+ + Menaquinol 8  (cytosol)
   Genes: SEED_fig_6666666_336698_peg_2132

19. Hydroxybenzoate octaprenyltransferase, EC 2.5.1.39
   4-Hydroxybenzoate + All-trans-Octaprenyl diphosphate => 3-Octaprenyl-4-hydroxybenzoate + Diphosphate  (cytosol)
   Genes: SEED_fig_6666666_336698_peg_1739

20. Octaprenyl-hydroxybenzoate decarboxylase, EC 4.1.1.98
   3-Octaprenyl-4-hydroxybenzoate + H+ => 2-Octaprenylphenol + CO2  (cytosol)
   Genes: SEED_fig_6666666_336698_peg_2117

21. 2-Octaprenylphenol hydroxylase
   2-Octaprenylphenol + 0.5 O2 => 2-Octaprenyl-6-hydroxyphenol  (cytosol)
   Genes: SEED_fig_6666666_336698_peg_2130

22. Undecaprenyl diphosphate synthase, EC 2.5.1, 2.5.1.31, 2.5.1.
   Farnesyl diphosphate + 8 Isopentenyl diphosphate => 8 Diphosphate + Undecaprenyl diphosphate  (cytosol)
   Genes: SEED_fig_6666666_336698_peg_3808

23. 1-hydroxy-2-methyl-2-(E)-butenyl 4-diphosphate reductase (ipdp), EC 1.17.1.2
   H+ + 1-hydroxy-2-methyl-2-(E)-butenyl 4-diphosphate + NADH => H2O + Isopentenyl diphosphate + NAD+  (cytosol)
   Genes: SEED_fig_6666666_336698_peg_3230 or SEED_fig_6666666_336698_peg_380

24. 2C-methyl-D-erythritol 2,4 cyclodiphosphate dehydratase
   2-C-methyl-D-erythritol 2,4-cyclodiphosphate + 2 Flavodoxin reduced + H+ => 2 Flavodoxin semi oxidized + 1-hydroxy-2-methyl-2-(E)-butenyl 4-diphosphate + H2O  (cytosol)
   Genes: (SEED_fig_6666666_336698_peg_3316 and SEED_fig_6666666_336698_peg_759) or (SEED_fig_6666666_336698_peg_563 and SEED_fig_6666666_336698_peg_759)

25. Pyridoxine 5'-phosphate synthase
   1-deoxy-D-xylulose 5-phosphate + NAD+ + O-Phospho-4-hydroxy-L-threonine => CO2 + H+ + 2 H2O + NADH + Pyridoxine 5'-phosphate + Phosphate  (cytosol)
   Genes: SEED_fig_6666666_336698_peg_3178 and SEED_fig_6666666_336698_peg_3188

26. Pyridoxine 5'-phosphate oxidase, EC 1.4.3.5
   O2 + Pyridoxine 5'-phosphate => Hydrogen peroxide + Pyridoxal 5'-phosphate  (cytosol)
   Genes: SEED_fig_6666666_336698_peg_3258 or SEED_fig_6666666_336698_peg_422 or SEED_fig_6666666_336698_peg_61

27. D-alanine transaminase
   D-Alanine + Pyridoxal 5'-phosphate => Pyridoxamine 5'-phosphate + Pyruvate  (cytosol)
   Genes: SEED_fig_6666666_336698_peg_3269

28. Pyridoxamine 5'-phosphate oxidase, EC 1.4.3.5
   H2O + O2 + Pyridoxamine 5'-phosphate => Hydrogen peroxide + Ammonium + Pyridoxal 5'-phosphate  (cytosol)
   Genes: SEED_fig_6666666_336698_peg_3258 or SEED_fig_6666666_336698_peg_422 or SEED_fig_6666666_336698_peg_61

29. Alanine transaminase
   L-Alanine + Pyridoxal 5'-phosphate => Pyridoxamine 5'-phosphate + Pyruvate  (cytosol)
   Genes: SEED_fig_6666666_336698_peg_3269

30. Thiazole phosphate synthesis
   ATP + L-Cysteine + 1-deoxy-D-xylulose 5-phosphate + L-Tyrosine => 4-Methyl-5-(2-phosphoethyl)-thiazole + L-Alanine + AMP + CO2 + H+ + H2O + Diphosphate + 4-Hydroxy-benzyl alcohol  (cytosol)
   Genes: SEED_fig_6666666_336698_peg_2197 or SEED_fig_6666666_336698_peg_2198 or SEED_fig_6666666_336698_peg_3276 or (SEED_fig_6666666_336698_peg_1688 and SEED_fig_6666666_336698_peg_1690 and SEED_fig_6666666_336698_peg_1691) or (SEED_fig_6666666_336698_peg_1690 and SEED_fig_6666666_336698_peg_1691 and SEED_fig_6666666_336698_peg_772) or (SEED_fig_6666666_336698_peg_1688 and SEED_fig_6666666_336698_peg_1690 and SEED_fig_6666666_336698_peg_1691 and SEED_fig_6666666_336698_peg_772) or (SEED_fig_6666666_336698_peg_1689 and SEED_fig_6666666_336698_peg_1690 and SEED_fig_6666666_336698_peg_1691 and SEED_fig_6666666_336698_peg_772) or (SEED_fig_6666666_336698_peg_1690 and SEED_fig_6666666_336698_peg_1691 and SEED_fig_6666666_336698_peg_2916 and SEED_fig_6666666_336698_peg_772) or (SEED_fig_6666666_336698_peg_1688 and SEED_fig_6666666_336698_peg_1689 and SEED_fig_6666666_336698_peg_1690 and SEED_fig_6666666_336698_peg_1691 and SEED_fig_6666666_336698_peg_772)

31. Thiamine-phosphate diphosphorylase, EC 2.5.1.3
   2-Methyl-4-amino-5-hydroxymethylpyrimidine diphosphate + 4-Methyl-5-(2-phosphoethyl)-thiazole + H+ => Diphosphate + Thiamin monophosphate  (cytosol)
   Genes: SEED_fig_6666666_336698_peg_1687

32. Thiamine-phosphate kinase, EC 2.7.4.16
   ATP + Thiamin monophosphate => ADP + Thiamine diphosphate  (cytosol)
   Genes: SEED_fig_6666666_336698_peg_3276

33. Thiazole phosphate synthesis
   ATP + Dehydroglycine + 1-deoxy-D-xylulose 5-phosphate + H+ + IscS with bound sulfur + NADPH => 4-Methyl-5-(2-phosphoethyl)-thiazole + AMP + CO2 + 2 H2O + IscS sulfur acceptor protein + NADP+ + Diphosphate  (cytosol)
   Genes: (SEED_fig_6666666_336698_peg_1691 and SEED_fig_6666666_336698_peg_772) or (SEED_fig_6666666_336698_peg_1688 and SEED_fig_6666666_336698_peg_1691 and SEED_fig_6666666_336698_peg_772) or (SEED_fig_6666666_336698_peg_1689 and SEED_fig_6666666_336698_peg_1691 and SEED_fig_6666666_336698_peg_772) or (SEED_fig_6666666_336698_peg_1691 and SEED_fig_6666666_336698_peg_2916 and SEED_fig_6666666_336698_peg_772) or (SEED_fig_6666666_336698_peg_1688 and SEED_fig_6666666_336698_peg_1689 and SEED_fig_6666666_336698_peg_1691 and SEED_fig_6666666_336698_peg_772)

34. ISC Cysteine desulfuration
   L-Cysteine + IscS sulfur acceptor protein => L-Alanine + IscS with bound sulfur  (cytosol)
   Genes: SEED_fig_6666666_336698_peg_772

35. ISC [2Fe-2S] regeneration
   [2Fe-1S] desulfurated iron-sulfur cluster + IscS with bound sulfur + IscU scaffold protein => 4 H+ + IscS sulfur acceptor protein + IscU with bound [2Fe-2S] cluster  (cytosol)
   Genes: SEED_fig_6666666_336698_peg_772

36. ISC [2Fe-2S] Transfer
   4 H+ + IscU with bound [2Fe-2S] cluster => [2Fe-2S] iron-sulfur cluster + IscU scaffold protein  (cytosol)
   Genes: SEED_fig_6666666_336698_peg_767

37. Biotin synthase
   [2Fe-2S] iron-sulfur cluster + S-Adenosyl-L-methionine + Dethiobiotin => [2Fe-1S] desulfurated iron-sulfur cluster + Biotin + 5'-Deoxyadenosine + H+ + L-Methionine  (cytosol)
   Genes: SEED_fig_6666666_336698_peg_3661

38. SUF [2Fe-2S] regeneration
   [2Fe-1S] desulfurated iron-sulfur cluster + ATP + H2O + SufBCD scaffold complex + SufSE with bound sulfur => ADP + 5 H+ + Phosphate + SufBCD with bound [2Fe-2S] cluster + SufSE sulfur acceptor complex  (cytosol)
   Genes: (SEED_fig_6666666_336698_peg_765 and SEED_fig_6666666_336698_peg_769 and SEED_fig_6666666_336698_peg_770) or (SEED_fig_6666666_336698_peg_765 and SEED_fig_6666666_336698_peg_768 and SEED_fig_6666666_336698_peg_769 and SEED_fig_6666666_336698_peg_770) or (SEED_fig_6666666_336698_peg_765 and SEED_fig_6666666_336698_peg_769 and SEED_fig_6666666_336698_peg_770 and SEED_fig_6666666_336698_peg_771) or (SEED_fig_6666666_336698_peg_765 and SEED_fig_6666666_336698_peg_768 and SEED_fig_6666666_336698_peg_769 and SEED_fig_6666666_336698_peg_770 and SEED_fig_6666666_336698_peg_771)

39. SUF [2Fe-2S] Synthesis II
   ATP + FADH2 + 2 Fe2+ + H2O + SufBCD with bound [2Fe-2S] cluster + 2 SufSE with bound sulfur => ADP + FAD + 7 H+ + Phosphate + SufBCD with two bound [2Fe-2S] clusters + 2 SufSE sulfur acceptor complex  (cytosol)
   Genes: (SEED_fig_6666666_336698_peg_765 and SEED_fig_6666666_336698_peg_769 and SEED_fig_6666666_336698_peg_770) or (SEED_fig_6666666_336698_peg_765 and SEED_fig_6666666_336698_peg_768 and SEED_fig_6666666_336698_peg_769 and SEED_fig_6666666_336698_peg_770) or (SEED_fig_6666666_336698_peg_765 and SEED_fig_6666666_336698_peg_769 and SEED_fig_6666666_336698_peg_770 and SEED_fig_6666666_336698_peg_771) or (SEED_fig_6666666_336698_peg_765 and SEED_fig_6666666_336698_peg_768 and SEED_fig_6666666_336698_peg_769 and SEED_fig_6666666_336698_peg_770 and SEED_fig_6666666_336698_peg_771)

40. SUF [4Fe-4S] Reduction
   FADH2 + 2 H+ + SufBCD with two bound [2Fe-2S] clusters => FAD + SufBCD with bound [4Fe-4S] cluster  (cytosol)
   Genes: (SEED_fig_6666666_336698_peg_769 and SEED_fig_6666666_336698_peg_770) or (SEED_fig_6666666_336698_peg_769 and SEED_fig_6666666_336698_peg_770 and SEED_fig_6666666_336698_peg_771)

41. SUF [4Fe-4S] Transfer
   4 H+ + SufBCD with bound [4Fe-4S] cluster => [4Fe-4S] iron-sulfur cluster + SufBCD scaffold complex  (cytosol)
   Genes: SEED_fig_6666666_336698_peg_767 and SEED_fig_6666666_336698_peg_769 and SEED_fig_6666666_336698_peg_770 and SEED_fig_6666666_336698_peg_771

42. Lipoate synthase
   [4Fe-4S] iron-sulfur cluster + 2 S-Adenosyl-L-methionine + H+ + NAD+ + Octanoate (protein bound) => [2Fe-2S] iron-sulfur cluster + 2 5'-Deoxyadenosine + 2 Fe2+ + Lipoate (protein bound) + 2 L-Methionine + NADH  (cytosol)
   Genes: SEED_fig_6666666_336698_peg_2483

43. 5'-deoxyadenosine nuclosidase
   5'-Deoxyadenosine + H2O => 5'-deoxyribose + Adenine  (cytosol)
   Genes: SEED_fig_6666666_336698_peg_3946

44. Ferrochelatase, EC 4.99.1.1
   Fe2+ + Protoporphyrin => 2 H+ + Protoheme  (cytosol)
   Genes: SEED_fig_6666666_336698_peg_71

45. Sirohydrochlorin ferrochelatase, EC 4.99.1.4
   Fe2+ + Sirohydrochlorin => 3 H+ + Siroheme  (cytosol)
   Genes: SEED_fig_6666666_336698_peg_1429 or SEED_fig_6666666_336698_peg_1467

46. SUF Cysteine desulfuration
   L-Cysteine + SufSE sulfur acceptor complex => L-Alanine + SufSE with bound sulfur  (cytosol)
   Genes: SEED_fig_6666666_336698_peg_765 or (SEED_fig_6666666_336698_peg_765 and SEED_fig_6666666_336698_peg_768)

47. SUF [2Fe-2S] Transfer
   4 H+ + SufBCD with bound [2Fe-2S] cluster => [2Fe-2S] iron-sulfur cluster + SufBCD scaffold complex  (cytosol)
   Genes: SEED_fig_6666666_336698_peg_767 and SEED_fig_6666666_336698_peg_769 and SEED_fig_6666666_336698_peg_770 and SEED_fig_6666666_336698_peg_771

48. Biotin synthase, EC 2.8.1.6
   Dethiobiotin + 2 Sulfur <=> Biotin + Hydrogen sulfide  (cytosol)

49. MoaD sulfuration (nadh, assumed)
   IscS with bound sulfur + MoaD Protein with bound AMP + NADH => AMP + IscS sulfur acceptor protein + MoaD Protein with thiocarboxylate + NAD+  (cytosol)
   Genes: SEED_fig_6666666_336698_peg_2913 and SEED_fig_6666666_336698_peg_772

50. Molybdopterin synthase
   Cyclic pyranopterin monophosphate + Cu2+ + 2 MoaD Protein with thiocarboxylate => 5 H+ + 2 MoaD Protein with carboxylate + Molybdopterin  (cytosol)
   Genes: SEED_fig_6666666_336698_peg_2912 and SEED_fig_6666666_336698_peg_2913

51. Molybdopterin synthase sulfurylase
   ATP + H+ + MoaD Protein with carboxylate => MoaD Protein with bound AMP + Diphosphate  (cytosol)
   Genes: SEED_fig_6666666_336698_peg_2197 or SEED_fig_6666666_336698_peg_2916

52. Molybdopterin adenylyltransferase, EC 2.7.7.75
   ATP + H+ + Molybdopterin => Adenylated molybdopterin + Diphosphate  (cytosol)
   Genes: SEED_fig_6666666_336698_peg_2915

53. Bis-molybdenum cofactor synthase
   Molybdenum cofactor + Adenylated molybdopterin => AMP + Bis-molybdenum cofactor + Cu2+  (cytosol)
   Genes: SEED_fig_6666666_336698_peg_366

54. Bis-molybdopterin guanine dinucleotide synthase (single GDP)
   Bis-molybdenum cofactor + GTP + H+ => Bis-molybdopterin mono-guanine dinucleotide + Diphosphate  (cytosol)
   Genes: SEED_fig_6666666_336698_peg_3852

55. Bis-molybdopterin guanine dinucleotide synthase
   Bis-molybdopterin mono-guanine dinucleotide + GTP + H+ => Bis-molybdopterin guanine dinucleotide + Diphosphate  (cytosol)
   Genes: SEED_fig_6666666_336698_peg_3852

56. Molybdenum cofactor synthase
   2 H+ + Molybdate + Adenylated molybdopterin => AMP + Cu2+ + H2O + Molybdenum cofactor  (cytosol)
   Genes: SEED_fig_6666666_336698_peg_366

57. Gamma-glutamylcysteine synthetase, EC 6.3.2.2
   ATP + L-Cysteine + L-Glutamate => ADP + Gamma-L-Glutamyl-L-cysteine + H+ + Phosphate  (cytosol)
   Genes: SEED_fig_6666666_336698_peg_2310

58. Glutathione synthetase, EC 6.3.2.3
   ATP + Gamma-L-Glutamyl-L-cysteine + Glycine => ADP + Reduced glutathione + H+ + Phosphate  (cytosol)
   Genes: SEED_fig_6666666_336698_peg_1047

59. Formaldehyde glutathione ligase (spontaneous), EC 4.4.1.22
   Formaldehyde + Reduced glutathione <=> Hydroxymethylglutathione  (cytosol)
   Genes: none (spontaneous)

60. Formaldehyde dehydrogenase, EC 1.1.1, 1.1.1.284
   Hydroxymethylglutathione + NAD+ <=> S-Formylglutathione + H+ + NADH  (cytosol)
   Genes: SEED_fig_6666666_336698_peg_1012

61. S-Formylglutathione hydralase, EC 3.1.2.12
   S-Formylglutathione + H2O => Formate + Reduced glutathione + H+  (cytosol)
   Genes: SEED_fig_6666666_336698_peg_3329

62. Glutathione oxidoreductase, EC 1.8.1.7
   Oxidized glutathione + H+ + NADPH <=> 2 Reduced glutathione + NADP+  (cytosol)
   Genes: SEED_fig_6666666_336698_peg_2139

63. Glutamyl-tRNA synthetase, EC 6.1.1.24
   ATP + L-Glutamate + TRNA (Glu) => AMP + L-Glutamyl-tRNA(Glu) + Diphosphate  (cytosol)
   Genes: SEED_fig_6666666_336698_peg_199 or SEED_fig_6666666_336698_peg_2361

64. Glutamyl-tRNA reductase, EC 1.2.1.70
   L-Glutamyl-tRNA(Glu) + H+ + NADPH => L-Glutamate 1-semialdehyde + NADP+ + TRNA (Glu)  (cytosol)
   Genes: SEED_fig_6666666_336698_peg_205

65. Glutamate-1-semialdehyde aminotransferase, EC 5.4.3.8
   L-Glutamate 1-semialdehyde <=> 5-Amino-4-oxopentanoate  (cytosol)
   Genes: SEED_fig_6666666_336698_peg_3028

66. Porphobilinogen synthase, EC 4.2.1.24
   2 5-Amino-4-oxopentanoate => H+ + 2 H2O + Porphobilinogen  (cytosol)
   Genes: SEED_fig_6666666_336698_peg_286

67. Hydroxymethylbilane synthase, EC 4.3.1.8
   H2O + 4 Porphobilinogen => Hydroxymethylbilane + 4 Ammonium  (cytosol)
   Genes: SEED_fig_6666666_336698_peg_1681

68. Uroporphyrinogen-III synthase, EC 4.2.1.75
   Hydroxymethylbilane => H2O + Uroporphyrinogen III  (cytosol)
   Genes: SEED_fig_6666666_336698_peg_1682

69. Uroporphyrinogen methyltransferase, EC 2.1.1.107
   2 S-Adenosyl-L-methionine + Uroporphyrinogen III => 2 S-Adenosyl-L-homocysteine + Dihydrosirohydrochlorin + H+  (cytosol)
   Genes: SEED_fig_6666666_336698_peg_1429 or SEED_fig_6666666_336698_peg_1467 or SEED_fig_6666666_336698_peg_1683

70. Sirohydrochlorin dehydrogenase (NAD), EC 1.3.1.76
   Dihydrosirohydrochlorin + NAD+ => H+ + NADH + Sirohydrochlorin  (cytosol)
   Genes: SEED_fig_6666666_336698_peg_1429 or SEED_fig_6666666_336698_peg_1467

71. Uroporphyrinogen decarboxylase (uroporphyrinogen III), EC 4.1.1.37
   4 H+ + Uroporphyrinogen III => 4 CO2 + Coproporphyrinogen III  (cytosol)
   Genes: SEED_fig_6666666_336698_peg_58

72. Coproporphyrinogen oxidase (O2 required), EC 1.3.3.3
   Coproporphyrinogen III + 2 H+ + O2 => 2 CO2 + 2 H2O + Protoporphyrinogen IX  (cytosol)
   Genes: SEED_fig_6666666_336698_peg_1920

73. Protoporphyrinogen oxidase (aerobic), EC 1.3.3.4
   1.5 O2 + Protoporphyrinogen IX => 3 H2O + Protoporphyrin  (cytosol)
   Genes: SEED_fig_6666666_336698_peg_207 or SEED_fig_6666666_336698_peg_3387

74. Oxygen Independent coproporphyrinogen-III oxidase, EC 1.3.99.22
   2 S-Adenosyl-L-methionine + Coproporphyrinogen III => 2 CO2 + 2 5'-Deoxyadenosine + 2 L-Methionine + Protoporphyrinogen IX  (cytosol)
   Genes: SEED_fig_6666666_336698_peg_2520 or SEED_fig_6666666_336698_peg_2908

75. O-Phospho-4-hydroxy-L-threonine:2-oxoglutarate aminotransferase, EC 2.6.1.52
   L-Glutamate + 2-Oxo-3-hydroxy-4-phosphobutanoate <=> 2-Oxoglutarate + O-Phospho-4-hydroxy-L-threonine  (cytosol)
   Genes: SEED_fig_6666666_336698_peg_383

76. 4-Hydroxy-L-threonine synthase, EC 4.2.3.1
   H2O + O-Phospho-4-hydroxy-L-threonine => 4-Hydroxy-L-threonine + Phosphate  (cytosol)
   Genes: SEED_fig_6666666_336698_peg_1017

77. 4-Hydroxy-L-threonine kinase, EC 2.7.1
   4-Hydroxy-L-threonine + ATP => ADP + H+ + O-Phospho-4-hydroxy-L-threonine  (cytosol)
   Genes: SEED_fig_6666666_336698_peg_1016

78. S-adenosylmethione:2-demethylmenaquinone methyltransferase
   2-Demethylmenaquinone 8 + S-Adenosyl-L-methionine => S-Adenosyl-L-homocysteine + H+ + Menaquinone 8  (cytosol)
   Genes: SEED_fig_6666666_336698_peg_1619 or SEED_fig_6666666_336698_peg_2132

79. L-aspartate oxidase
   L-Aspartate + Menaquinone 8 => H+ + Iminoaspartate + Menaquinol 8  (cytosol)
   Genes: SEED_fig_6666666_336698_peg_3249

80. Quinolinate synthase, EC 2.5.1.72
   Dihydroxyacetone phosphate + Iminoaspartate => 2 H2O + Phosphate + Quinolinate  (cytosol)
   Genes: SEED_fig_6666666_336698_peg_1310

81. Nicotinate-nucleotide diphosphorylase (carboxylating), EC 2.4.2.19
   2 H+ + 5-Phospho-alpha-D-ribose 1-diphosphate + Quinolinate => CO2 + Nicotinate D-ribonucleotide + Diphosphate  (cytosol)
   Genes: SEED_fig_6666666_336698_peg_2984

82. 4-amino-2-methyl-5-phosphomethylpyrimidine synthetase
   5-amino-1-(5-phospho-D-ribosyl)imidazole + H2O => 4-Amino-2-methyl-5-phosphomethylpyrimidine + 2 Formate + 4 H+  (cytosol)
   Genes: SEED_fig_6666666_336698_peg_1686

83. Phosphomethylpyrimidine kinase, EC 2.7.4.7
   4-Amino-2-methyl-5-phosphomethylpyrimidine + ATP => 2-Methyl-4-amino-5-hydroxymethylpyrimidine diphosphate + ADP  (cytosol)

84. 4-amino-2-methyl-5-phosphomethylpyrimidine synthetase
   5-amino-1-(5-phospho-D-ribosyl)imidazole + H2O + NAD+ => 4-Amino-2-methyl-5-phosphomethylpyrimidine + 2 Formate + 3 H+ + NADH  (cytosol)
   Genes: SEED_fig_6666666_336698_peg_1686

85. Aspartate 1-decarboxylase, EC 4.1.1.15
   L-Aspartate + H+ => Beta-Alanine + CO2  (cytosol)
   Genes: SEED_fig_6666666_336698_peg_2366

86. Pantothenate synthase, EC 6.3.2.1
   Beta-Alanine + ATP + (R)-Pantoate => AMP + H+ + (R)-Pantothenate + Diphosphate  (cytosol)
   Genes: SEED_fig_6666666_336698_peg_2365

87. Pantothenate kinase, EC 2.7.1.33
   ATP + (R)-Pantothenate => D-4'-Phosphopantothenate + ADP + H+  (cytosol)
   Genes: SEED_fig_6666666_336698_peg_719

88. Phosphopantothenate-cysteine ligase, EC 6.3.2.5
   D-4'-Phosphopantothenate + CTP + L-Cysteine => N-((R)-4-Phosphopantothenoyl)-L-cysteine + CMP + H+ + Diphosphate  (cytosol)
   Genes: SEED_fig_6666666_336698_peg_1763

89. Phosphopantothenoylcysteine decarboxylase, EC 4.1.1.36
   N-((R)-4-Phosphopantothenoyl)-L-cysteine + H+ => CO2 + Pantetheine 4'-phosphate  (cytosol)
   Genes: SEED_fig_6666666_336698_peg_1763

90. Pantetheine-phosphate adenylyltransferase, EC 2.7.7.3
   ATP + H+ + Pantetheine 4'-phosphate => Dephospho-CoA + Diphosphate  (cytosol)
   Genes: SEED_fig_6666666_336698_peg_1753

91. Dephospho-CoA kinase, EC 2.7.1.24
   ATP + Dephospho-CoA => ADP + CoA + H+  (cytosol)
   Genes: SEED_fig_6666666_336698_peg_2980

92. L-aspartate oxidase
   L-Aspartate + Ubiquinone-8 => H+ + Iminoaspartate + Ubiquinol-8  (cytosol)
   Genes: SEED_fig_6666666_336698_peg_3249

93. L-aspartate oxidase, EC 1.5.99
   L-Aspartate + Fumarate => H+ + Iminoaspartate + Succinate  (cytosol)
   Genes: SEED_fig_6666666_336698_peg_3249

94. L-aspartate oxidase, EC 1.4.3.16
   L-Aspartate + O2 => H+ + Hydrogen peroxide + Iminoaspartate  (cytosol)
   Genes: SEED_fig_6666666_336698_peg_3249

95. Biotin synthase (ala-L producing)
   L-Cysteine + Dethiobiotin => L-Alanine + Biotin + 2 H+  (cytosol)
   Genes: SEED_fig_6666666_336698_peg_3661

96. Biotin synthase, EC 2.8.1.6
   S-Adenosyl-L-methionine + Dethiobiotin + Sulfur => Biotin + 5'-Deoxyadenosine + H+ + L-Methionine  (cytosol)
   Genes: SEED_fig_6666666_336698_peg_3661

97. Chorismate pyruvate lyase, EC 4.1.3.40
   Chorismate => 4-Hydroxybenzoate + Pyruvate  (cytosol)
   Genes: SEED_fig_6666666_336698_peg_1740

98. Cyclic pyranopterin monophosphate synthase, EC 4.1.99.18
   GTP + H2O => Cyclic pyranopterin monophosphate + Diphosphate  (cytosol)
   Genes: SEED_fig_6666666_336698_peg_2914 and SEED_fig_6666666_336698_peg_604

99. 3,4-Dihydroxy-2-butanone-4-phosphate synthase, EC 4.1.99.12
   D-Ribulose 5-phosphate => 3,4-dihydroxy-2-butanone 4-phosphate + Formate + H+  (cytosol)
   Genes: SEED_fig_6666666_336698_peg_1641 or SEED_fig_6666666_336698_peg_3273

100. Riboflavin synthase, EC 2.5.1.78
   4-(1-D-Ribitylamino)-5-aminouracil + 3,4-dihydroxy-2-butanone 4-phosphate => 6,7-Dimethyl-8-(1-D-ribityl)lumazine + 2 H2O + Phosphate  (cytosol)
   Genes: SEED_fig_6666666_336698_peg_3274

101. Riboflavin synthase, EC 2.5.1.9
   2 6,7-Dimethyl-8-(1-D-ribityl)lumazine => 4-(1-D-Ribitylamino)-5-aminouracil + Riboflavin  (cytosol)
   Genes: SEED_fig_6666666_336698_peg_3272 or SEED_fig_6666666_336698_peg_3274

102. Flavin reductase, EC 1.5.1.41
   H+ + NADPH + Riboflavin => NADP+ + Reduced riboflavin  (cytosol)
   Genes: SEED_fig_6666666_336698_peg_2118 or SEED_fig_6666666_336698_peg_3520 or (SEED_fig_6666666_336698_peg_3520 and SEED_fig_6666666_336698_peg_3521)

103. Flavin reductase (NAD), EC 1.5.1.41
   H+ + NADH + Riboflavin => NAD+ + Reduced riboflavin  (cytosol)
   Genes: SEED_fig_6666666_336698_peg_2118

104. Riboflavin kinase, EC 2.7.1.26
   ATP + Riboflavin => ADP + FMN + H+  (cytosol)
   Genes: SEED_fig_6666666_336698_peg_1286 or SEED_fig_6666666_336698_peg_3226

105. FMN adenylyltransferase, EC 2.7.7.2
   ATP + FMN + H+ => FAD + Diphosphate  (cytosol)
   Genes: SEED_fig_6666666_336698_peg_3226

106. FMN reductase, EC 1.5.1.42
   FMN + H+ + NADH => Reduced FMN + NAD+  (cytosol)
   Genes: SEED_fig_6666666_336698_peg_173 or SEED_fig_6666666_336698_peg_2118

107. FMN reductase, EC 1.5.1.39
   FMN + H+ + NADPH => Reduced FMN + NADP+  (cytosol)
   Genes: SEED_fig_6666666_336698_peg_2118 or SEED_fig_6666666_336698_peg_3520 or (SEED_fig_6666666_336698_peg_3520 and SEED_fig_6666666_336698_peg_3521)

108. Erythrose 4-phosphate dehydrogenase, EC 1.2.1.72
   D-Erythrose 4-phosphate + H2O + NAD+ <=> 4-Phospho-D-erythronate + 2 H+ + NADH  (cytosol)
   Genes: SEED_fig_6666666_336698_peg_2255 or SEED_fig_6666666_336698_peg_2805

109. Erythronate 4-phosphate (4per) dehydrogenase, EC 1.1.1.290
   4-Phospho-D-erythronate + NAD+ <=> H+ + NADH + 2-Oxo-3-hydroxy-4-phosphobutanoate  (cytosol)
   Genes: SEED_fig_6666666_336698_peg_2713

110. FAD reductase, EC 1.5.1.45
   FAD + H+ + NADH => FADH2 + NAD+  (cytosol)
   Genes: SEED_fig_6666666_336698_peg_2118

111. FAD reductase, EC 1.5.1.45
   FAD + H+ + NADPH => FADH2 + NADP+  (cytosol)
   Genes: SEED_fig_6666666_336698_peg_3520 or (SEED_fig_6666666_336698_peg_3520 and SEED_fig_6666666_336698_peg_3521)

112. Fe(III) reduction
   FADH2 + 2 Fe3+ => FAD + 2 Fe2+ + 2 H+  (cytosol)
   Genes: SEED_fig_6666666_336698_peg_2118

113. GDP diphosphokinase, EC 2.7.6.5
   ATP + GDP => AMP + H+ + Guanosine 3',5'-bis(diphosphate)  (cytosol)
   Genes: SEED_fig_6666666_336698_peg_1675 or SEED_fig_6666666_336698_peg_3175

114. Guanosine-3',5'-bis(diphosphate) 3'-diphosphatase, EC 3.1.7.2
   H2O + Guanosine 3',5'-bis(diphosphate) => GDP + Diphosphate  (cytosol)
   Genes: SEED_fig_6666666_336698_peg_1675

115. Glutathione hydralase (periplasmic), EC 3.4.19, 3.4.19.13
   Reduced glutathione + H2O => Cys-Gly + L-Glutamate  (periplasm)
   Genes: SEED_fig_6666666_336698_peg_261

116. GTP cyclohydrolase I, EC 3.5.4.16
   GTP + H2O => 2-Amino-4-hydroxy-6-(erythro-1,2,3-trihydroxypropyl)dihydropteridine triphosphate + Formate + H+  (cytosol)
   Genes: SEED_fig_6666666_336698_peg_2634 or SEED_fig_6666666_336698_peg_99

117. Dihydroneopterin triphosphate pyrophosphatase, EC 3.6.1.67
   2-Amino-4-hydroxy-6-(erythro-1,2,3-trihydroxypropyl)dihydropteridine triphosphate + H2O => Dihydroneopterin monophosphate + H+ + Diphosphate  (cytosol)
   Genes: SEED_fig_6666666_336698_peg_1321 or SEED_fig_6666666_336698_peg_1636 or SEED_fig_6666666_336698_peg_2976 or SEED_fig_6666666_336698_peg_3873

118. Dihydroneopterin monophosphate dephosphorylase, EC 3.6.1.-
   Dihydroneopterin monophosphate + H2O => Dihydroneopterin + Phosphate  (cytosol)
   Genes: SEED_fig_6666666_336698_peg_1636 or SEED_fig_6666666_336698_peg_3873

119. Dihydroneopterin aldolase reversible, EC 4.1.2.25
   Dihydroneopterin <=> 6-hydroxymethyl dihydropterin + Glycolaldehyde  (cytosol)
   Genes: SEED_fig_6666666_336698_peg_1199

120. 6-hydroxymethyl-dihydropterin pyrophosphokinase, EC 2.7.6.3
   6-hydroxymethyl dihydropterin + ATP => 6-hydroxymethyl-dihydropterin pyrophosphate + AMP + H+  (cytosol)
   Genes: SEED_fig_6666666_336698_peg_2363

121. GTP cyclohydrolase II (25drapp), EC 3.5.4.25
   GTP + 3 H2O => 2,5-Diamino-6-(ribosylamino)-4-(3H)-pyrimidinone 5'-phosphate + Formate + 2 H+ + Diphosphate  (cytosol)
   Genes: SEED_fig_6666666_336698_peg_1641

122. Diaminohydroxyphosphoribosylaminopryrimidine deaminase (25drapp), EC 3.5.4.26
   2,5-Diamino-6-(ribosylamino)-4-(3H)-pyrimidinone 5'-phosphate + H+ + H2O => 5-Amino-6-(5'-phosphoribosylamino)uracil + Ammonium  (cytosol)
   Genes: SEED_fig_6666666_336698_peg_3271

123. 5-amino-6-(5-phosphoribosylamino)uracil reductase, EC 1.1.1.193
   5-Amino-6-(5'-phosphoribosylamino)uracil + H+ + NADPH => 5-Amino-6-(5'-phosphoribitylamino)uracil + NADP+  (cytosol)
   Genes: SEED_fig_6666666_336698_peg_3271

124. Pyrimidine phosphatase, EC 3.1.3.-
   5-Amino-6-(5'-phosphoribitylamino)uracil + H2O => 4-(1-D-Ribitylamino)-5-aminouracil + Phosphate  (cytosol)
   Genes: SEED_fig_6666666_336698_peg_1004

125. GTP diphosphokinase, EC 2.7.6.5
   ATP + GTP => AMP + Guanosine 3'-diphosphate 5'-triphosphate + H+  (cytosol)
   Genes: SEED_fig_6666666_336698_peg_3175

126. Guanosine 3'-diphosphate 5'-triphosphate 3'-diphosphatase, EC 3.1.7.2
   Guanosine 3'-diphosphate 5'-triphosphate + H2O => GTP + Diphosphate  (cytosol)
   Genes: SEED_fig_6666666_336698_peg_1675

127. Guanosine-5'-triphosphate,3'-diphosphate diphosphatase, EC 3.6.1.40
   Guanosine 3'-diphosphate 5'-triphosphate + H2O => H+ + Phosphate + Guanosine 3',5'-bis(diphosphate)  (cytosol)
   Genes: SEED_fig_6666666_336698_peg_2265 or SEED_fig_6666666_336698_peg_285

128. Hydroxymethylpyrimidine kinase (ATP), EC 2.7.1.49
   4-Amino-5-hydroxymethyl-2-methylpyrimidine + ATP => 4-Amino-2-methyl-5-phosphomethylpyrimidine + ADP + H+  (cytosol)
   Genes: SEED_fig_6666666_336698_peg_2181

129. Isochorismate synthase, EC 5.4.4.2
   Chorismate <=> Isochorismate  (cytosol)

130. Lipoyl(octanoyl) transferase
   H+ + Octanoyl-ACP (n-C8:0ACP) => Acyl carrier protein + Octanoate (protein bound)  (cytosol)
   Genes: SEED_fig_6666666_336698_peg_2484

131. 3-methyl-2-oxobutanoate hydroxymethyltransferase, EC 2.1.2.11
   3-Methyl-2-oxobutanoate + H2O + 5,10-Methylenetetrahydrofolate => 2-Dehydropantoate + 5,6,7,8-Tetrahydrofolate  (cytosol)
   Genes: SEED_fig_6666666_336698_peg_2364

132. 2-dehydropantoate 2-reductase, EC 1.1.1.169
   2-Dehydropantoate + H+ + NADPH => NADP+ + (R)-Pantoate  (cytosol)
   Genes: SEED_fig_6666666_336698_peg_129 or SEED_fig_6666666_336698_peg_1823 or SEED_fig_6666666_336698_peg_2306

133. NAD diphosphatase, EC 3.6.1.9
   H2O + NAD+ => AMP + 2 H+ + NMN  (cytosol)
   Genes: SEED_fig_6666666_336698_peg_2184 or SEED_fig_6666666_336698_peg_57

134. Nicotinamide-nucleotide adenylyltransferase, EC 2.7.7.18
   ATP + H+ + NMN => NAD+ + Diphosphate  (cytosol)
   Genes: SEED_fig_6666666_336698_peg_2492

135. NAD kinase, EC 2.7.1.23
   ATP + NAD+ => ADP + H+ + NADP+  (cytosol)
   Genes: SEED_fig_6666666_336698_peg_2442

136. NAD synthase (nh3), EC 6.3.1.5
   ATP + Deamino-NAD+ + Ammonium => AMP + H+ + NAD+ + Diphosphate  (cytosol)
   Genes: SEED_fig_6666666_336698_peg_3242

137. Nmn hydrolysis, EC 3.1.3.5
   H2O + NMN => Phosphate + N Ribosylnicotinamide C11H15N2O5  (extracellular space)
   Genes: SEED_fig_6666666_336698_peg_3521

138. Ribosylnicotinamide kinase, EC 2.7.1.22
   ATP + N Ribosylnicotinamide C11H15N2O5 => ADP + H+ + NMN  (cytosol)

139. O-succinylbenzoate-CoA synthase, EC 4.2.1.113
   2-Succinyl-6-hydroxy-2,4-cyclohexadiene-1-carboxylate => H2O + O-Succinylbenzoate  (cytosol)
   Genes: SEED_fig_6666666_336698_peg_438

140. O-succinylbenzoate-CoA ligase, EC 6.2.1.26
   ATP + CoA + O-Succinylbenzoate => AMP + Diphosphate + O-Succinylbenzoyl-CoA  (cytosol)
   Genes: SEED_fig_6666666_336698_peg_1215

141. Naphthoate synthase, EC 4.1.3.36
   O-Succinylbenzoyl-CoA => CoA + 1,4-Dihydroxy-2-naphthoate  (cytosol)
   Genes: SEED_fig_6666666_336698_peg_3849

142. Tyrosine lyase, EC 4.1.99.19
   S-Adenosyl-L-methionine + NADPH + L-Tyrosine => P-Cresol + 5'-Deoxyadenosine + Dehydroglycine + H+ + L-Methionine + NADP+  (cytosol)
   Genes: SEED_fig_6666666_336698_peg_1690

Subsystem: Cofactor and Prosthetic Group Biosynthesis